Path2Models BMID000000141458: Sulfur metabolism
Organism: Campylobacter jejuni subsp. doylei (strain ATCC BAA-1458 / RM4099 / 269.97)
7 reactions and 5 genes.
The model assigns no subsystems; reactions are grouped by the KEGG pathway of their KEGG reaction, so a group may be only a fragment of its pathway. Arrows are two-way because the pipeline did not curate directions.

reaction | equation | compartment | EC | gene rule | PMID
ATP:adenylylsulfate 3'-phosphotransferase | H(+) + 3'-phosphoadenosine-5'-phosphosulfate + ADP ⇌ adenosine 5'-phosphosulfate + ATP | intracellular | 2.7.1.25 | JJD26997_1748 or JJD26997_2054 | -
ATP:sulfate adenylyltransferase | H(+) + ATP + sulfate ⇌ diphosphate(3-) + adenosine 5'-phosphosulfate | intracellular | 2.7.7.4 | JJD26997_1963 | -
3'-Phospho-5'-adenylyl sulfate 3'-phosphohydrolase | H2O + 3'-phosphoadenosine-5'-phosphosulfate ⇌ adenosine 5'-phosphosulfate + phosphate | intracellular | 3.1.3.7 | JJD26997_2054 or JJD26997_1748 | -
ADP:sulfate adenylyltransferase | H(+) + sulfate + ADP ⇌ adenosine 5'-phosphosulfate + phosphate | intracellular | 2.7.7.5 | JJD26997_1963 | -
Adenylylsulfate sulfohydrolase | H2O + adenosine 5'-phosphosulfate ⇌ 2 H(+) + AMP + sulfate | intracellular | 3.6.2.1 | JJD26997_1963 | -
O3-acetyl-L-serine:hydrogen-sulfide 2-amino-2-carboxyethyltransferase | acetate + L-cysteine zwitterion ⇌ O-acetyl-L-serine zwitterion + hydrogen sulfide | intracellular | 2.5.1.47, 2.5.1.49, 2.5.1.65, 4.2.99.8 | JJD26997_0902 | -
acetyl-CoA:L-serine O-acetyltransferase | CoA + O-acetyl-L-serine zwitterion ⇌ acetyl-CoA(4-) + L-serine | intracellular | 2.3.1.30 | JJD26997_1249 | -

Genes: JJD26997_1963, JJD26997_1748, JJD26997_2054, JJD26997_0902, JJD26997_1249